Citrate cycle (TCA cycle) in Longicatena caecimuris
Subsystem of 1796635.16 (emmamglass/ProbioticsAndWomensHealth), a genome-scale metabolic model of Longicatena caecimuris. It holds 6 reactions and 7 genes.
The model file names no subsystems; reactions are grouped by the subsystem or pathway that their identifiers have in BiGG, VMH, KEGG or MetaCyc, so a group may be only a fragment of its pathway.
Identifiers like ciu:G4D55_07030 are KEGG genes, often of other species, which seem to stand in for this genome's matching genes.

1. Fumarate Hydratase (rxn33856_c), EC 4.2.1.2
   L-Malate <=> H2O + Fumarate  (cytosol)
   Genes: ciu:G4D55_07030

2. Complex_II (rxn30643_c), EC 1.3.5.1
   Succinate + Q <=> QH2 + Fumarate  (cytosol)
   Genes: caba:SBC2_75270 or ciu:G4D55_02795 or abae:CL176_02520

3. Citrate Synthase (rxn34204_c), EC 2.3.3.1, 2.3.3.16, 2.3.3.3
   H2O + Acetyl-CoA + Oxaloacetate => CoA + H+ + Citrate  (cytosol)
   Genes: ciu:G4D55_13960

4. Aconitate Hydratase (rxn33231_c), EC 4.2.1.3, 4.2.1.4
   Citrate <=> H2O + cis-Aconitate  (cytosol)
   Genes: erb:A4V01_16705

5. Aconitate Hydratase, Cytoplasmic, Putative / Citrate Hydro-Lyase/Aconitase, Putative (rxn34304_c), EC 4.2.1.3
   cis-Aconitate + H2O <=> Isocitrate  (cytosol)
   Genes: erb:A4V01_16705

6. Isocitrate dehydrogenase (NAD+) (rxn30141_c), EC 1.1.1.286, 1.1.1.41
   NAD + Isocitrate => NADH + CO2 + 2-Oxoglutarate  (cytosol)
   Genes: erb:A4V01_16695

Genes: ciu:G4D55_07030, erb:A4V01_16705, caba:SBC2_75270, ciu:G4D55_02795, abae:CL176_02520, ciu:G4D55_13960, erb:A4V01_16695